One subsystem of Lactobacillus equi DPC 6820 (Tjmoutinho/Lactobacillus), a genome-scale metabolic model of Ligilactobacillus equi DPC 6820: 3 reactions and 3 genes.
The model file names no subsystems; reactions are grouped by the subsystem or pathway that their identifiers have in BiGG, VMH, KEGG or MetaCyc, so a group may be only a fragment of its pathway.

1. glutamate racemase, EC 5.1.1.3
   L-Glutamate ⇌ D-Glutamate  (cytosol)
   Genes: 1392007_._3_._peg_._909 or 1392007_._3_._peg_._336

2. UDP-N-acetylmuramoyl-L-alanine:D-glutamate ligase(ADP-forming), EC 6.3.2.9
   ATP + D-Glutamate + UDP-N-acetylmuramoyl-L-alanine → ADP + Phosphate + H+ + UDP-N-acetylmuramoyl-L-alanyl-D-glutamate  (cytosol)
   Genes: 1392007_._3_._peg_._347

3. UDP-N-acetylmuramate:L-alanine ligase (ADP-forming), EC 6.3.2.8
   ATP + L-Alanine + UDP-MurNAc → ADP + Phosphate + H+ + UDP-N-acetylmuramoyl-L-alanine  (cytosol)

Genes: 1392007_._3_._peg_._347, 1392007_._3_._peg_._909, 1392007_._3_._peg_._336

Subsystem: D-Glutamine and D-glutamate metabolism